KBase model GCF_001277995.1: Fatty acid elongation
Organism: Corynebacterium deserti GIMN1.010
6 reactions and 4 genes.
The model file names no subsystems; reactions are grouped by the subsystem or pathway that their identifiers have in BiGG, VMH, KEGG or MetaCyc, so a group may be only a fragment of its pathway.

1. Hexanoyl-CoA:acetyl-CoA C-acyltransferase (rxn03248_c0), EC 2.3.1.16
   Acetyl-CoA + Hexanoyl-CoA <-> CoA + 3-Oxooctanoyl-CoA  (cytosol)
   Genes: CDES_RS13435 and CDES_RS10465

2. Octanoyl-CoA:acetyl-CoA C-acyltransferase (rxn02680_c0), EC 2.3.1.16
   Acetyl-CoA + Octanoyl-CoA <-> CoA + 3-Oxodecanoyl-CoA  (cytosol)
   Genes: CDES_RS13435 and CDES_RS10465

3. myristoyl-CoA:acetylCoA C-myristoyltransferase (rxn02804_c0), EC 2.3.1.155, 2.3.1.16
   Acetyl-CoA + Myristoyl-CoA <-> CoA + 3-Oxopalmitoyl-CoA  (cytosol)
   Genes: CDES_RS13435 and CDES_RS10465

4. Decanoyl-CoA:acetyl-CoA C-acyltransferase (rxn03243_c0), EC 2.3.1.16
   Acetyl-CoA + Decanoyl-CoA <-> CoA + 3-Oxododecanoyl-CoA  (cytosol)
   Genes: CDES_RS13435 and CDES_RS10465

5. butanoyl-CoA:acetyl-CoA C-butanoyltransferase (rxn00874_c0), EC 2.3.1.16, 2.3.1.9
   Acetyl-CoA + Butyryl-CoA <-> CoA + 3-Oxohexanoyl-CoA  (cytosol)
   Genes: (CDES_RS13435 and CDES_RS10465) or (CDES_RS13435 and CDES_RS05480 and CDES_RS11835)

6. Lauroyl-CoA:acetyl-CoA C-acyltransferase (rxn06510_c0), EC 2.3.1.16
   Acetyl-CoA + Lauroyl-CoA <-> CoA + 3-Oxotetradecanoyl-CoA  (cytosol)
   Genes: CDES_RS13435 and CDES_RS10465

Genes: CDES_RS13435, CDES_RS10465, CDES_RS05480, CDES_RS11835